One subsystem of AGORA2 Capnocytophaga sp oral taxon 338 str F0234, a genome-scale metabolic model of Capnocytophaga sp oral taxon 338 str F0234, version 2.01: 5 reactions and 2 genes.

- chorismate + L-glutamine -> anthranilate + L-glutamate + proton + Pyruvate in the cytosol. anthranilate synthase (EC 4.1.3.27), encoded by unknown gene and HMPREF9071_RS09080.
- chorismate + Ammonium -> anthranilate + Water + proton + Pyruvate in the cytosol. anthranilate synthase 2 (EC 4.1.3.27), encoded by HMPREF9071_RS09080 and unknown gene.
- C-(3-Indolyl)-glycerol 3-phosphate + L-serine -> Glyceraldehyde 3-phosphate + Water + L-tryptophan in the cytosol. tryptophan synthase (indoleglycerol phosphate) (EC 4.2.1.20), encoded by unknown gene and HMPREF9071_RS11815.
- C-(3-Indolyl)-glycerol 3-phosphate <-> Glyceraldehyde 3-phosphate + Indole in the cytosol. (1S,2R)-1-C-(indol-3-yl)glycerol 3-phosphate (EC 4.2.1.20), encoded by unknown gene and HMPREF9071_RS11815.
- Indole + L-serine -> Water + L-tryptophan in the cytosol. tryptophan synthase (indole) (EC 4.2.1.122, 4.2.1.20), encoded by unknown gene and HMPREF9071_RS11815.

Subsystem: Tryptophan metabolism